263.91 (emmamglass/PATHGENN), a genome-scale metabolic model of Francisella tularensis: subsystems with one or two reactions
The model file names no subsystems; reactions are grouped by the subsystem or pathway that their identifiers have in BiGG, VMH, KEGG or MetaCyc, so a group may be only a fragment of its pathway.
Gene identifiers with a prefix, such as ftl:FTL_1145, appear to be sequence matches in KEGG and can belong to other species.

Carbon fixation in photosynthetic organisms
1. Transketolase, Putative (rxn31366_c), EC 2.2.1.1
   D-fructose-6-phosphate + Glyceraldehyde3-phosphate <-> D-Xylulose5-phosphate + D-Erythrose4-phosphate  (cytosol)
   Genes: ftl:FTL_1145
2. Sedoheptulose 1,7-Bisphosphate D-Glyceraldehyde-3-Phosphate-Lyase (rxn31868_c), EC 4.1.2.-, 4.1.2.13
   Glycerone-phosphate + D-Erythrose4-phosphate <-> Sedoheptulose 1,7-bisphosphate  (cytosol)
   Genes: ftl:FTL_1149

D-Alanine metabolism
1. ALAR (rxn38030_c), EC 5.1.1.1
   L-Alanine <-> D-Alanine  (cytosol)
   Genes: fto:X557_06910
2. ALAALAr (rxn38070_c), EC 6.3.2.4
   2 D-Alanine + ATP -> Ala-Ala + ADP + Phosphate + H+  (cytosol)
   Genes: ftu:FTT_0185 or fsu:Fisuc_0053

Glycosphingolipid biosynthesis - ganglio series
1. N-Acetyl-D-galactosaminyl-(N-acetylneuraminyl)-D-galactosyl-D- glucosylceramide N-acetylhexosaminohydrolase (rxn15478_c), EC 3.2.1.52
   GM2 + H2O <-> N-Acetyl-beta-D-galactosamine + GM3  (cytosol)
   Genes: fnl:M973_06490 or frt:F7308_1204

superpathway of cytosolic glycolysis (plants), pyruvate dehydrogenase and TCA cycle
1. 2-Oxoglutarate dehydrogenase complex (rxn17745_c), EC 1.2.1.M9, 1.2.4.2, 1.8.1.4
   CoA + NAD + 2-Oxoglutarate <-> Succinyl-CoA + NADH + CO2  (cytosol)
   Genes: fto:X557_09200 or ftl:FTL_0311 or ftu:FTT_0077 or ftw:FTW_0810 or stj:SALIVA_0696

Caprolactam degradation
1. epsilon-Caprolactone lactonohydrolase (rxn02663_c), EC 3.1.1.-, 3.1.1.17
   2-Oxepanone + H2O -> 6-Hydroxyhexanoate + H+  (cytosol)
   Genes: gmr:GmarT_39380
2. N-cyclohexylformamide hydro-lyase (rxn04023_c), EC 4.2.1.103
   N-Cyclohexylformamide + H+ <-> Cyclohexyl isocyanide + H2O  (cytosol)
   Genes: gur:Gura_3530

molybdenum cofactor biosynthesis
1. ATP:molybdopterin adenylyltransferase (rxn16574_c), EC 2.7.7.75
   Molybdopterin + ATP <-> 5'-O-{[({[(5aR,8R,9aR)-2-amino-4-oxo-6-sulfanyl-7-sulfido-3,5,5a,8,9a,10-hexahydro-4H-pyrano[3,2-g]pteridin-8-yl]methoxy}phosphinato)oxy]phosphinato}adenosine + PPi  (cytosol)
   Genes: bbay:A4V04_07180
2. Adenylyl-Molybdopterin:Molybdate Molybdate Transferase (Amp-Forming) (rxn16583_c), EC 2.10.1.1
   Molybdate + H+ + 5'-O-{[({[(5aR,8R,9aR)-2-amino-4-oxo-6-sulfanyl-7-sulfido-3,5,5a,8,9a,10-hexahydro-4H-pyrano[3,2-g]pteridin-8-yl]methoxy}phosphinato)oxy]phosphinato}adenosine <-> Mo-molybdopterin + H2O + AMP  (cytosol)
   Genes: lxl:KDY119_02433 or aai:AARI_04680

Glucosinolate biosynthesis
1. L-methionine:2-oxo-acid aminotransferase (rxn14382_c), EC 2.6.1.-, 2.6.1.88
   L-Methionine + 2-Oxo acid <-> 4-methylthio 2-oxobutyrate + L-Amino acid  (cytosol)
   Genes: fto:X557_03445

Phenylpropanoid biosynthesis
1. S-Adenosyl-L-Methionine:Caffeoyl-Coa 3-O-Methyltransferase (rxn33703_c), EC 2.1.1.104
   5-Hydroxyferuloyl-CoA + S-Adenosyl-L-methionine <-> Sinapoyl-CoA + S-Adenosyl-homocysteine + H+  (cytosol)
   Genes: frt:F7308_1931 or ftt:FTV_0579

sulfide oxidation III (persulfide dioxygenase)
1. S-sulfanylglutathione:oxygen oxidoreductase (rxn14050_c), EC 1.13.11.18
   S-Sulfanylglutathione + H2O + O2 -> GSH + Sulfite + H+  (cytosol)
   Genes: fto:X557_03390

Geraniol degradation
1. 3-methylcrotonyl-CoA:acetyl-CoA C-acyltransferase (rxn07884_c), EC 2.3.1.-, 2.3.1.16
   5-Methyl-3-oxo-4-hexenoyl-CoA + CoA <-> Dimethylacryloyl-CoA + Acetyl-CoA  (cytosol)
   Genes: fto:X557_03100
2. 7-methyl-3-oxo-6-octenoyl-CoA:acetyl-CoA C-acyltransferase (rxn07880_c), EC 2.3.1.-, 2.3.1.16
   7-Methyl-3-oxo-6-octenoyl-CoA + CoA <-> 5-Methylhex-4-enoyl-CoA + Acetyl-CoA  (cytosol)
   Genes: fto:X557_03100

Ethylbenzene degradation
1. R05506 (rxn33363_c), EC 2.3.1.-, 2.3.1.16
   Benzoyl acetyl-CoA + CoA <-> Benzoyl-CoA + Acetyl-CoA  (cytosol)
   Genes: fto:X557_03100

Biosynthesis of unsaturated fatty acids
1. rxn07573 (rxn07573_c), EC 1.1.1.-
   3-Oxostearoyl-CoA + NADPH + H+ <-> 3-Hydroxystearoyl-CoA + NADP  (cytosol)
   Genes: spsc:E2P86_05935 or fll:EI427_03530 or ftr:NE061598_06615 or ftu:FTT_1375 or abi:Aboo_0217 or csq:CSCA_4765 or lpak:GDS87_19780 or fto:X557_06490 or lvn:BWR22_07650

cyanate degradation
1. Carbonic acid hydro-lyase (rxn37640_c), EC 4.2.1.1
   H+ + H2CO3 <-> H2O + CO2  (cytosol)
   Genes: ftu:FTT_0592 or agu:AS4_30450 or alg:AQULUS_11450

pyruvate fermentation to acetate and lactate I
1. Pyruvate Dehydrogenase (rxn30418_c), EC 1.2.1.-, 1.2.1.M10, 1.2.4.1
   NAD + CoA + Pyruvate <-> NADH + CO2 + Acetyl-CoA  (cytosol)
   Genes: ftl:FTL_0311 or ftl:FTL_0310 or ftw:FTW_0810 or stj:SALIVA_0696 or fto:X557_01665

Aminoacyl-tRNA biosynthesis
1. Glu-Trna(Gln):L-Glutamine Amido-Ligase(Adp-Forming) (rxn10534_c), EC 6.3.5.7
   Glu-tRNA(Gln) + H2O + ATP + L-Glutamine <-> Gln-tRNA(Gln) + ADP + Phosphate + L-Glutamate + H+  (cytosol)
   Genes: fto:X557_09500 or ftu:FTT_0021 or fto:X557_09505
2. Asp-tRNA(Asn):L-glutamine amido-ligase (ADP-forming) (rxn11595_c), EC 6.3.5.6
   Asn-tRNA(Asn) + ADP + Phosphate + L-Glutamate + 2 H+ <-> Asp-tRNA(Asn) + H2O + ATP + L-Glutamine  (cytosol)
   Genes: fto:X557_09500 or ftu:FTT_0021 or fto:X557_09505

unsaturated, even numbered fatty acid beta-oxidation
1. Atech2 (rxn32636_c), EC 4.2.1.119, 4.2.1.17, 4.2.1.55
   3-Hydroxybutanoyl-CoA <-> H2O + Crotonyl-CoA  (cytosol)
   Genes: dex:HWD60_13890

Retinol metabolism
1. Retinol Dehydrogenase (rxn32074_c), EC 1.1.1.1, 1.1.1.105
   Retinol + NAD <-> Retinal + NADH + H+  (cytosol)
   Genes: ftq:RO31_1018 or ftm:FTM_0472

Arachidonic acid metabolism
1. Glutathione: 15-HPETE oxidoreductase (rxn04841_c), EC 1.11.1.9
   15(S)-HPETE + 2 GSH -> 15(S)-HETE + H2O + Oxidized glutathione  (cytosol)
   Genes: ftd:AS84_1844 or ftl:FTL_1383
2. Glutathione: 5-HPETE oxidoreductase (rxn04840_c), EC 1.11.1.9
   5(S)-HPETE + 2 GSH -> 5-HETE + H2O + Oxidized glutathione  (cytosol)
   Genes: ftd:AS84_1844 or ftl:FTL_1383

Nitrogen metabolism
1. ATP:carbamate phosphotransferase (rxn01016_c), EC 2.7.2.2
   Carbamate + ATP <-> ADP + Carbamoylphosphate  (cytosol)
   Genes: ftl:FTL_0029 or ftu:FTT_1663 or amyt:AMYT_0887 or haxi:HAALTHF_04080n or bpb:bpr_I2540
2. reduced ferredoxin:dinitrogen oxidoreductase (ATP-hydrolysing) (rxn06874_c), EC 1.18.6.1
   N2 + 16 H2O + 16 ATP + 8 Reducedferredoxin <-> 16 ADP + 16 Phosphate + 2 NH3 + 6 H+ + 8 Oxidizedferredoxin + H2  (cytosol)
   Genes: blab:EYS05_10065

Penicillin and cephalosporin biosynthesis
1. rxn03327 (rxn03327_c), EC 1.21.3.1
   ACV + O2 -> Isopenicillin N + 2 H2O  (cytosol)
   Genes: psuu:Psuf_059690

Sulfur metabolism
1. thiosulfate:cyanide sulfurtranserase (rxn01416_c), EC 2.8.1.1
   HCN + H2S2O3 <-> Thiocyanate + H+ + Sulfite  (cytosol)
   Genes: ftu:FTT_1748

Synthesis and degradation of ketone bodies
1. 3-Hydroxybutanoate:Nad+ Oxidoreductase, Glyoxysome (rxn34633_c), EC 1.1.1.30
   (R)-3-Hydroxybutanoate + NAD <-> Acetoacetate + NADH + H+  (cytosol)
   Genes: ftq:RO31_1067 or ftn:FTN_0807
2. Acetoacetate Carboxy-Lyase (Acetone-Forming) (rxn00995_c), EC 4.1.1.4
   H+ + Acetoacetate -> Acetone + CO2  (cytosol)
   Genes: ftq:RO31_1069

beta-alanine biosynthesis II
1. Propionate--Coa Ligase (rxn28089_c), EC 6.2.1.1, 6.2.1.17
   ATP + CoA + Propionate -> PPi + AMP + H+ + Propionyl-CoA  (cytosol)
   Genes: ftn:FTN_0730 or fta:FTA_1434

C5-Branched dibasic acid metabolism
1. Itaconate--CoA ligase (ADP-forming) (rxn30152_c), EC 6.2.1.5
   Itaconate + ATP + CoA <-> Itaconyl-CoA + ADP + Phosphate  (cytosol)
   Genes: fto:X557_08010 or ftu:FTT_0503c

Biosynthesis of ansamycins
1. 1-deoxy-1-imino-D-erythrose 4-phosphate synthase (rxn38499_c), EC 2.2.1.1
   Aminofructose 6-phosphate + ribose-5-phosphate <-> Iminoerythrose 4-phosphate + Sedoheptulose7-phosphate  (cytosol)
   Genes: ftl:FTL_1145

Histidine metabolism
1. Imidazole acetaldehyde:NAD+ oxidoreductase (rxn32516_c), EC 1.2.1.3
   Imidazole acetaldehyde + H2O + NAD <-> 4-Imidazoleacetate + NADH + 2 H+  (cytosol)
   Genes: sld:T261_0279 or ftd:AS84_1566
2. L-Histidine Carboxy-Lyase (Histamine-Forming) (rxn32347_c), EC 4.1.1.22, 4.1.1.28
   L-Histidine + H+ -> Histamine + CO2  (cytosol)
   Genes: ftw:FTW_1064

Limonene and pinene degradation
1. Aldehyde:NAD+ oxidoreductase (rxn04234_c), EC 1.2.1.3
   Perillaldehyde + H2O + NAD <-> Perillic acid + NADH + 2 H+  (cytosol)
   Genes: sld:T261_0279 or ftd:AS84_1566

Kdo transfer to lipid IVA III (Chlamydia)
1. Cmp-3-Deoxy-D-Manno-Oct-2-Ulosonate:(Kdo)2-Lipid Iva 3-Deoxy-D-Manno-Oct-2-Ulosonate Transferase [(2->8) Glycosidic Bond-Forming] (rxn16607_c), EC 2.4.99.14
   CMP-KDO + kdo2-lipid iva <-> Kdo3-lipid IVA + CMP + H+  (cytosol)
   Genes: fto:X557_02935

Steroid hormone biosynthesis
1. Estrone 3-sulfate sulfohydrolase (rxn02798_c), EC 3.1.6.1, 3.1.6.2
   Estrone 3-sulfate + H2O -> Estrone + Sulfate + H+  (cytosol)
   Genes: vir:X953_15095

Cyanoamino acid metabolism
1. (5-Glutamyl)-peptide:amino-acid 5-glutamyltransferase (rxn02791_c), EC 2.3.2.2
   L-3-Cyanoalanine + L-Glutamate <-> gamma-Glutamyl-beta-cyanoalanine + H2O  (cytosol)
   Genes: fth:FTH_0767

N-Glycan biosynthesis
1. GDPmannose:dolichyl-phosphate O-beta-D-mannosyltransferase (rxn05918_c), EC 2.4.1.83
   Dolichyl phosphate + H+ + GDP-mannose <-> Dolichyl phosphate D-mannose + GDP  (cytosol)
   Genes: ton:TON_1918

Steroid degradation
1. Androsta-1,4-Diene-3,17-Dione,Nadh:Oxygen Oxidoreductase (9Alpha-Hydroxylating) (rxn16701_c), EC 1.14.13.142
   1,4-Androstadiene-3,17-dione + NADH + O2 + H+ -> 9alpha-Hydroxyandrosta-1,4-diene-3,17-dione + H2O + NAD  (cytosol)
   Genes: rup:DTQ70_25235

Styrene degradation
1. Acrylamidase (rxn38278_c), EC 3.5.1.4
   Acrylamide + H2O -> Acrylate + NH3  (cytosol)
   Genes: vei:Veis_0353 or lagg:B0E33_10030

Polyketide sugar unit biosynthesis
1. dTDP-4-amino-4,6-dideoxy-D-glucose:2-oxoglutarate aminotransferase (rxn01999_c), EC 2.6.1.33
   dTDP-4-amino-4,6-dideoxy-D-glucose + 2-Oxoglutarate <-> L-Glutamate + dTDP-4-oxo-6-deoxy-D-glucose  (cytosol)
   Genes: esh:C1N69_14925

superpathway of (Kdo)2-lipid A biosynthesis
1. D-Arabinose-5-Phosphate Aldose-Ketose-Isomerase (rxn32044_c), EC 5.3.1.13
   D-Ribulose5-phosphate <-> D-Arabinose5-phosphate  (cytosol)
   Genes: ftq:RO31_0905

Dioxin degradation
1. Salicylate Nadh Oxygen Oxidoreductase 1 Hydroxylating Decarboxylating (rxn31404_c), EC 1.14.13.1
   SALC + NADH + O2 + 2 H+ -> Catechol + H2O + NAD + CO2  (cytosol)
   Genes: cef:CE0117

Polycyclic aromatic hydrocarbon degradation
1. 1-Hydroxy-2-Naphthoate,Nadh:Oxygen Oxidoreductase (2-Hydroxylating, Decarboxylating) (rxn03906_c), EC 1.14.13.1, 1.14.13.135
   1-Hydroxy-2-naphthoate + NADH + O2 + 2 H+ -> 1,2-Naphthalenediol + H2O + NAD + CO2  (cytosol)
   Genes: cef:CE0117

iron reduction and absorption
1. RXN-9458.ce (rxn25583_c)
   2 Fe2+ [extracellular] -> 2 Fe2+ [cytosol]

L-proline biosynthesis II (from arginine)
1. Citrullinase (rxn32164_c), EC 3.5.1.20
   H2O + 2 H+ + Citrulline -> CO2 + NH3 + Ornithine  (cytosol)

thiazole component of thiamine diphosphate biosynthesis IV
1. rxn45535_c, EC 2.4.2.59
   NAD + Glycine + H2S -> 3 H2O + H+ + Nicotinamide + 2-carboxylate-4-methyl-5-beta-(ethyl adenosine 5-diphosphate) thiazole  (cytosol)

C4 photosynthetic carbon assimilation cycle, NAD-ME type
1. L-alanine transport via diffusion (extracellular to periplasm) (rxn08104_c)
   L-Alanine [extracellular] -> L-Alanine [cytosol]